L_acidophilus_NCFM (cumbof/muODE): L-threonine degradation IV
Organism: an organism or community that the file does not name
4 reactions and 1 gene.

reaction | equation | compartment | EC | gene rule | PMID
rxn00541_c0: L-threonine acetaldehyde-lyase (glycine-forming) | L-Threonine → Acetaldehyde + Glycine | cytosol | 4.1.2.48, 4.1.2.5 | - | -
rxn04142_c0: L-Allothreonine acetaldehyde-lyase | L-Allothreonine ⇌ Acetaldehyde + Glycine | cytosol | 4.1.2.48, 4.1.2.5 | - | -
rxn00171_c0: acetaldehyde:NAD+ oxidoreductase (CoA-acetylating) | NAD + CoA + Acetaldehyde ⇌ H+ + NADH + Acetyl-CoA | cytosol | 1.2.1.10 | NC_006814_3_443 | -
rxn00869_c0: butanal:NAD+ oxidoreductase (CoA-acylating) | NAD + CoA + Butanal ⇌ H+ + NADH + Butyryl-CoA | cytosol | 1.2.1.10 | NC_006814_3_443 | -